# Selenocompound metabolism - Burkholderia sp. MS389
KEGG pathway burm00450
Organism: Burkholderia sp. MS389 (Prokaryotes > Bacteria > Betaproteobacteria > Burkholderia)
The steps and any description are KEGG's general ones. This genome's genes are matched to them by orthology.
Only part of this genome's gene assignments is listed here.
Class: Metabolism > Metabolism of other amino acids

[Reactions]
- L-Selenocysteine => L-Alanine + Hydrogen selenide. L-Selenocysteine + Reduced acceptor <=> Hydrogen selenide + L-Alanine + Acceptor (R03599, EC 4.4.1.16). Catalysed by cysteine desulfurase / selenocysteine lyase: sufS (GJG85_27025).
- Hydrogen selenide => Selenophosphoric acid. ATP + Hydrogen selenide + H2O <=> AMP + Selenophosphoric acid + Orthophosphate (R03595, EC 2.7.9.3). Catalysed by selenide, water dikinase: selD (GJG85_23900).
- L-Seryl-tRNA(Sec) + Selenophosphoric acid => L-Selenocysteinyl-tRNA(Sec). L-Seryl-tRNA(Sec) + Selenophosphoric acid <=> L-Selenocysteinyl-tRNA(Sec) + Orthophosphate (R08219, EC 2.9.1.1). Catalysed by L-seryl-tRNA(Ser) seleniumtransferase: GJG85_29345.
- Selenate => Adenylyl selenate. ATP + Selenate <=> Diphosphate + Adenylyl selenate (R04929, EC 2.7.7.4). Catalysed by sulfate adenylyltransferase subunit 1: GJG85_13095; sulfate adenylyltransferase subunit 2: cysD (GJG85_13100).
- L-Selenocystathionine => Selenohomocysteine. L-Selenocystathionine + H2O <=> Selenohomocysteine + Ammonia + Pyruvate (R04941, EC 4.4.1.13). Catalysed by cysteine-S-conjugate beta-lyase: metC (GJG85_08730), GJG85_09175.
- Selenohomocysteine => L-Selenomethionine. Selenohomocysteine + 5-Methyltetrahydropteroyltri-L-glutamate <=> L-Selenomethionine + Tetrahydropteroyltri-L-glutamate (R09365, EC 2.1.1.13, 2.1.1.14). Catalysed by 5-methyltetrahydrofolate--homocysteine methyltransferase: GJG85_15420, metH (GJG85_15425); 5-methyltetrahydropteroyltriglutamate--homocysteine methyltransferase: metE (GJG85_23555).
- L-Selenomethionine => Methaneselenol. L-Selenomethionine + H2O <=> Methaneselenol + Ammonia + 2-Oxobutanoate (R04770, EC 4.4.1.11). Catalysed by methionine-gamma-lyase: GJG85_26520.
- L-Selenomethionine => Selenomethionyl-tRNA(Met). ATP + L-Selenomethionine + tRNA(Met) <=> AMP + Diphosphate + Selenomethionyl-tRNA(Met) (R04773, EC 6.1.1.10). Catalysed by methionyl-tRNA synthetase: metG (GJG85_12920).
- Selenite => Hydrogen selenide. Hydrogen selenide + 3 NADP+ + 3 H2O <=> Selenite + 3 NADPH + 5 H+ (R03596, EC 1.8.1.9). Catalysed by thioredoxin reductase (NADPH): trxB (GJG85_04795), GJG85_34270.
- Methylselenic acid => Methaneselenol. 2 NADPH + 2 H+ + Methylselenic acid <=> 2 NADP+ + 2 H2O + Methaneselenol (R09372, EC 1.8.1.9). Catalysed by thioredoxin reductase (NADPH): trxB, GJG85_34270.
